Pathway: Teichoic acid biosynthesis - Paenibacillus sp. FSL R7-0331
KEGG pathway paee00552
Organism: Paenibacillus sp. FSL R7-0331 (Prokaryotes > Bacteria > Bacilli > Paenibacillus)
The steps and any description are KEGG's general ones. This genome's genes are matched to them by orthology.
Class: Metabolism > Glycan biosynthesis and metabolism

[Reactions]
- di-trans,poly-cis-Undecaprenyl diphosphate => di-trans,poly-cis-Undecaprenyl phosphate. di-trans,poly-cis-Undecaprenyl diphosphate + H2O <=> di-trans,poly-cis-Undecaprenyl phosphate + Orthophosphate (R05627, EC 3.6.1.27). Catalysed by undecaprenyl-diphosphatase: R70331_06895, R70331_09900, R70331_21725.
- UDP-N-acetyl-D-glucosamine + di-trans,poly-cis-Undecaprenyl phosphate => N-Acetyl-alpha-D-glucosaminyl-diphospho-ditrans,octacis-undecaprenol. UDP-N-acetyl-D-glucosamine + di-trans,poly-cis-Undecaprenyl phosphate <=> N-Acetyl-alpha-D-glucosaminyl-diphospho-ditrans,octacis-undecaprenol + UMP (R12859, EC 2.7.8.33). Catalysed by UDP-GlcNAc:undecaprenyl-phosphate/decaprenyl-phosphate GlcNAc-1-phosphate transferase: R70331_29255.
- N-Acetyl-alpha-D-glucosaminyl-diphospho-ditrans,octacis-undecaprenol + UDP-N-acetyl-D-mannosamine => N-Acetyl-beta-D-mannosaminyl-(1->4)-N-acetyl-alpha-D-glucosaminyl-diphospho-ditrans,octacis-undecaprenol. UDP-N-acetyl-D-mannosamine + N-Acetyl-alpha-D-glucosaminyl-diphospho-ditrans,octacis-undecaprenol <=> N-Acetyl-beta-D-mannosaminyl-(1->4)-N-acetyl-alpha-D-glucosaminyl-diphospho-ditrans,octacis-undecaprenol + UDP (R06129, EC 2.4.1.187). Catalysed by N-acetylglucosaminyldiphosphoundecaprenol N-acetyl-beta-D-mannosaminyltransferase: R70331_29260.
- UDP-D-glucose + 1,2-Diacyl-sn-glycerol => beta-Glc-DAG. UDP-D-glucose + 1,2-Diacyl-sn-glycerol <=> UDP + beta-Glc-DAG (R12898, EC 2.4.1.315). Catalysed by processive 1,2-diacylglycerol beta-glucosyltransferase: R70331_04795, R70331_06355.
- UDP-D-glucose + beta-Glc-DAG => Glc2-DAG. UDP-D-glucose + beta-Glc-DAG <=> UDP + Glc2-DAG (R12899, EC 2.4.1.315). Catalysed by processive 1,2-diacylglycerol beta-glucosyltransferase: R70331_04795, R70331_06355.

[Other genes on the map]
- R70331_06230: hypothetical protein [K01005; EC 2.7.8.-]
- R70331_22305: hypothetical protein [K01005; EC 2.7.8.-]
- R70331_23570: transcriptional regulator [K01005; EC 2.7.8.-]
- R70331_31210: transcriptional regulator [K01005; EC 2.7.8.-]
